De Novo Triacylglycerol Biosynthesis TG(22:0/15:0/i-13:0) (SMP0106110, PW107151)

Organism: Rattus norvegicus
Category: Metabolic

Summary:
A triglyceride (TG, triacylglycerol, TAG, or triacylglyceride) is an ester derived from glycerol and three fatty acids. Triglycerides are the main constituents of body fat in humans and other animals, as well as vegetable fat. They are also present in the blood to enable the bidirectional transference of adipose fat and blood glucose from the liver, and are a major component of human skin oils (Wikipedia). De novo biosynthesis of triglycerides is also known as the phosphatidic acid pathway, and it is mainly associated with the liver and adipose tissue. All membrane-localized enzymes are coloured dark green in the image. First, dihydroxyacetone phosphate (or glycerone phosphate) from glycolysis is used by the cytosolic enzyme glycerol-3-phosphate dehydrogenase [NAD(+)] to synthesize sn-glycerol 3-phosphate. Second, the mitochondrial outer membrane enzyme glycerol-3-phosphate acyltransferase esterifies an acyl-group to the sn-1 position of sn-glycerol 3-phosphate to form 1-acyl-sn-glycerol 3-phosphate (lysophosphatidic acid or LPA). The next three steps are localized to the endoplasmic reticulum membrane. The enzyme 1-acyl-sn-glycerol-3-phosphate acyltransferase converts LPA into phosphatidic acid (1,2-diacyl-sn-glycerol 3-phosphate) by esterifying an acyl-group to the sn-2 position of the glycerol backbone. Next, magnesium-dependent phosphatidate phosphatase catalyzes the conversion of phosphatidic acid into diacylglycerol. Last, the enzyme diacylglycerol O-acyltransferase synthesizes triacylglycerol from diacylglycerol and a fatty acyl-CoA.

Reactions and transport:
1. NADH + Dihydroxyacetone phosphate + Hydrogen Ion => NAD + Glycerol 3-phosphate; enzyme: Glycerol-3-phosphate dehydrogenase [NAD(+)], cytoplasmic (Gpd1l)
2. Docosanoyl-CoA + Glycerol 3-phosphate => Coenzyme A + LPA(22:0/0:0); enzyme: Glycerol-3-phosphate acyltransferase 2, mitochondrial (Gpat2)
3. Transport: LPA(22:0/0:0) [Mitochondrial Outer Membrane] => LPA(22:0/0:0) [Endoplasmic Reticulum Membrane]
4. Pentadecanoyl-CoA + LPA(22:0/0:0) => Coenzyme A + PA(22:0/15:0); enzyme: 1-acylglycerol-3-phosphate O-acyltransferase 1
5. Water + PA(22:0/15:0) => DG(22:0/15:0/0:0) + Phosphate; enzyme: Lipin 2
6. DG(22:0/15:0/0:0) + Isotridecanoyl-CoA => Coenzyme A + TG(22:0/15:0/i-13:0); enzyme: Diacylglycerol O-acyltransferase (Dgat1)

Linked pathways:
Glycolysis via Dihydroxyacetone phosphate

Proteins:
Glycerol-3-phosphate dehydrogenase [NAD(+)] (Gpd1l, D3ZAP9); Glycerol-3-phosphate acyltransferase 2, mitochondrial (Gpat2, D3ZI76); 1-acylglycerol-3-phosphate O-acyltransferase 1; Lipin 2; Diacylglycerol O-acyltransferase 1 (Dgat1, Q9ERM3)

Metabolites:
Coenzyme A; DG(22:0/15:0/0:0); Dihydroxyacetone phosphate; Docosanoyl-CoA; Glycerol 3-phosphate; Hydrogen Ion; Isotridecanoyl-CoA; LPA(22:0/0:0); NAD; NADH; PA(22:0/15:0); Pentadecanoyl-CoA; Phosphate; TG(22:0/15:0/i-13:0); Water